Fructose and mannose metabolism in an organism or community that the file does not name
Subsystem of NP_bin_25_pep (JianfengLiu1/Biohydrogen_GEMs_iMeta), a genome-scale metabolic model of an organism or community that the file does not name. It holds 5 reactions and 4 genes.
The model file names no subsystems; reactions are grouped by the subsystem or pathway that their identifiers have in BiGG, VMH, KEGG or MetaCyc, so a group may be only a fragment of its pathway.

reaction | equation | compartment | EC | gene rule | PMID
CD6P | CTP + D-Fructose 6-phosphate → CDP + D-Fructose 1,6-bisphosphate + H+ | cytosol | - | NP_bin_25_GM000555 | -
D Fructose 1 phosphate D glyceraldehyde 3 phosphate lyase | D-Fructose 1-phosphate ⇌ Dihydroxyacetone phosphate + D-Glyceraldehyde | cytosol | 4.1.2.13 | NP_bin_25_GM000238 or NP_bin_25_GM000643 | -
ID6P | D-Fructose 6-phosphate + ITP → D-Fructose 1,6-bisphosphate + H+ + IDP | cytosol | - | NP_bin_25_GM000555 | -
Mannose 1 phosphate guanylyltransferase | GTP + H+ + D-Mannose 1-phosphate → GDP-D-mannose + Diphosphate | cytosol | 2.7.7.13 | NP_bin_25_GM001616 | -
UTP:D-fructose-6-phosphate 1-phosphotransferase EC:2.7.1.11 | D-Fructose 6-phosphate + UTP → D-Fructose 1,6-bisphosphate + H+ + UDP | cytosol | - | NP_bin_25_GM000555 | -